One subsystem of META-1 (Salb-GEM), a genome-scale metabolic model of Streptomyces albus J1074: 3 reactions and 4 genes.

reaction | equation | compartment | EC | gene rule | PMID
UTP-glucose-1-phosphate uridylyltransferase;UTP--glucose-1-phosphate uridylyltransferase;UDP-glucose pyrophosphorylase;UTPmdashglucose-1-phosphate uridylyltransferase;UTP:glucose-1-phosphate uridylyltransferase;UDP-galactose/glucose pyrophosphorylase;UDP-D-glucose pyrophosphorylase | alpha-D-glucopyranose 1-phosphate + H+ + UTP <=> UDP-alpha-D-glucose + diphosphate | system | 2.7.7.64, 2.7.7.9 | AGI88504.1 | 16829585
phosphoglucomutase;alpha-phosphoglucomutase | alpha-D-glucopyranose 1-phosphate <=> D-glucose-6-phosphate | system | 5.4.2.2 | AGI90346.1 or AGI91888.1 | -
phosphohexose isomerase;phosphoglucose isomerase;glucose-6-phosphate isomerase;Glucose-6-phosphate isomerase;glucose 6-phosphate isomerase | D-glucose-6-phosphate <=> beta-D-fructofuranose 6-phosphate | system | 5.3.1.9 | AGI91245.1 | -

Subsystem: sucrose degradation II (sucrose synthase)